Folate biosynthesis in an organism or community that the file does not name
Subsystem of NL_bin_23_pep (JianfengLiu1/Biohydrogen_GEMs_iMeta), a genome-scale metabolic model of an organism or community that the file does not name. It holds 4 reactions.
The model file names no subsystems; reactions are grouped by the subsystem or pathway that their identifiers have in BiGG, VMH, KEGG or MetaCyc, so a group may be only a fragment of its pathway.

- Folate + 2 H+ + 2 NADPH -> 2 NADP+ + 5,6,7,8-Tetrahydrofolate in the cytosol. 5,6,7,8-Tetrahydrofolate:NADP+ oxidoreductase (EC 1.5.1.3), no gene assigned.
- 2 Amino 4 hydroxy 6 hydroxymethyl 7 8 dihydropteridine + 4-Aminobenzoate -> Dihydropteroate + H2O in the cytosol. Dihydropteroate synthase, no gene assigned.
- GTP + H2O -> 2-Amino-4-hydroxy-6-(erythro-1,2,3-trihydroxypropyl)dihydropteridine triphosphate + Formate + 2 H+ in the cytosol. GTP 7,8-8,9-dihydrolase (EC 3.5.4.16), no gene assigned.
- Chorismate + Ammonium -> 4-amino-4-deoxychorismate + H2O in the cytosol. PABB (EC 2.6.1.85), no gene assigned.